Propanoate metabolism in Limosilactobacillus fermentum
Subsystem of Lactobacillus fermentum strain SNUV175 (Tjmoutinho/Lactobacillus), a genome-scale metabolic model of Limosilactobacillus fermentum. It holds 9 reactions and 11 genes.
The model file names no subsystems; reactions are grouped by the subsystem or pathway that their identifiers have in BiGG, VMH, KEGG or MetaCyc, so a group may be only a fragment of its pathway.

1. (S)-2-Methyl-3-oxopropanoyl-CoA:pyruvate carboxyltransferase, EC 2.1.3.1
   Pyruvate + D-methylmalonyl-CoA <-> Oxaloacetate + Propionyl-CoA  (cytosol)
   Genes: 1613_._127_._peg_._1841

2. Malonyl-CoA:pyruvate carboxytransferase, EC 2.1.3.1
   Pyruvate + Malonyl-CoA <-> Acetyl-CoA + Oxaloacetate  (cytosol)
   Genes: 1613_._127_._peg_._1841

3. propanoyl-CoA:phosphate propanoyltransferase, EC 2.3.1.-, 2.3.1.222, 2.3.1.8
   Phosphate + Propionyl-CoA <-> CoA + Propionyl phosphate  (cytosol)
   Genes: 1613_._127_._peg_._663

4. ATP:propanoate phosphotransferase, EC 2.7.2.1, 2.7.2.15
   ATP + Propionate <-> ADP + Propionyl phosphate  (cytosol)
   Genes: 1613_._127_._peg_._374

5. 3-oxopropanoate:NADP+ oxidoreductase (CoA-malonylating), EC 1.2.1.-, 1.2.1.18, 1.2.1.75
   NADP + CoA + 3-Oxopropanoate <-> NADPH + H+ + Malonyl-CoA  (cytosol)
   Genes: 1613_._127_._peg_._2256

6. (S)-Methylmalonyl-CoA hydrolase, EC 3.1.2.17
   H2O + D-methylmalonyl-CoA <-> CoA + H+ + Methylmalonate  (cytosol)
   Genes: 1613_._127_._peg_._1672

7. Propane-1,3-diol:NAD+ 1-oxidoreductase, EC 1.1.1.1, 1.1.1.202
   NADH + H+ + Propanal <-> NAD + Optal  (cytosol)
   Genes: 1613_._127_._peg_._132

8. 2-Hydroxybutyrate:NAD+ oxidoreductase, EC 1.1.1.27
   NAD + 2-Hydroxybutyrate <-> NADH + H+ + 2-Oxobutyrate  (cytosol)
   Genes: 1613_._127_._peg_._2107 or 1613_._127_._peg_._333 or 1613_._127_._peg_._58 or 1613_._127_._peg_._689 or 1613_._127_._peg_._817

9. propanoyl-CoA:formate C-propanoyltransferase, EC 2.3.1.-, 2.3.1.54
   CoA + 2-Oxobutyrate -> Formate + Propionyl-CoA  (cytosol)

Genes: 1613_._127_._peg_._1841, 1613_._127_._peg_._2256, 1613_._127_._peg_._663, 1613_._127_._peg_._374, 1613_._127_._peg_._1672, 1613_._127_._peg_._132, 1613_._127_._peg_._2107, 1613_._127_._peg_._333, 1613_._127_._peg_._58, 1613_._127_._peg_._689, 1613_._127_._peg_._817